Nicotinate and nicotinamide metabolism in Thioalkalimicrobium cyclicum (strain DSM 14477 / JCM 11371 / ALM1)
Subsystem of Path2Models BMID000000141408, a genome-scale metabolic model of Thioalkalimicrobium cyclicum (strain DSM 14477 / JCM 11371 / ALM1). It holds 13 reactions and 7 genes.
The model assigns no subsystems; reactions are grouped by the KEGG pathway of their KEGG reaction, so a group may be only a fragment of its pathway. Arrows are two-way because the pipeline did not curate directions.

1. L-aspartate:oxygen oxidoreductase (MNXR55085_i), EC 1.4.3.16
   H(+) + hydrogen peroxide + Iminoaspartate ⇌ dioxygen + L-aspartate(1-)  (intracellular)
   Genes: Thicy_0890
   KEGG R00481

2. L-aspartate:NADP+ oxidoreductase (deaminating) (MNXR60407_i), EC 1.4.1.21
   H(+) + H(+) + Iminoaspartate + NADPH ⇌ L-aspartate(1-) + NADP(+)  (intracellular)
   Genes: Thicy_0890
   KEGG R07407

3. L-aspartate:NAD+ oxidoreductase (deaminating) (MNXR55081_i), EC 1.4.1.21
   H(+) + H(+) + NADH(2-) + Iminoaspartate ⇌ L-aspartate(1-) + NAD(+)  (intracellular)
   Genes: Thicy_0890
   KEGG R07410

4. Deamido-NAD+:L-glutamine amido-ligase (AMP-forming) (MNXR33034_i), EC 6.3.1.5, 6.3.5.1
   H2O + ATP + deamido-NAD(2-) + L-glutamine zwitterion ⇌ H(+) + diphosphate(3-) + AMP + NAD(+) + L-glutamate  (intracellular)
   Genes: Thicy_1125
   KEGG R00257

5. ATP:nicotinamide-nucleotide adenylyltransferase (MNXR3827_i), EC 2.7.7.1, 2.7.7.18
   H(+) + ATP + beta-nicotinamide D-ribonucleotide ⇌ diphosphate(3-) + NAD(+)  (intracellular)
   Genes: Thicy_1382
   KEGG R00137

6. ATP:NAD+ 2'-phosphotransferase (MNXR3759_i), EC 2.7.1.23
   H(+) + NADP(+) + ADP ⇌ ATP + NAD(+)  (intracellular)
   Genes: Thicy_1059
   KEGG R00104

7. deamido-NAD+:ammonia ligase (AMP-forming) (MNXR3769_i), EC 6.3.1.5, 6.3.5.1
   H(+) + diphosphate(3-) + AMP + NAD(+) ⇌ NH4(+) + ATP + deamido-NAD(2-)  (intracellular)
   Genes: Thicy_1125
   KEGG R00189

8. ATP:nicotinamide-nucleotide adenylyltransferase (MNXR3836_i), EC 2.7.7.1, 2.7.7.18
   H(+) + nicotinate beta-D-ribonucleotide + ATP ⇌ diphosphate(3-) + deamido-NAD(2-)  (intracellular)
   Genes: Thicy_1382
   KEGG R03005

9. Nicotinate-nucleotide:pyrophosphate phosphoribosyltransferase (carboxylating) (MNXR55770_i), EC 2.4.2.19
   2 H(+) + 5-phosphoribosyl diphosphate + quinolinate(2-) ⇌ diphosphate(3-) + CO(2) + nicotinate beta-D-ribonucleotide  (intracellular)
   Genes: Thicy_0694
   KEGG R03348

10. Nicotinate D-ribonucleotide phosphohydrolase (MNXR3870_i), EC 3.1.3.5
   nicotinate beta-D-ribonucleotide + H2O ⇌ beta-D-ribosylnicotinate + phosphate  (intracellular)
   Genes: Thicy_0714
   KEGG R03346

11. NADPH:NAD+ oxidoreductase (MNXR3771_i), EC 1.6.1.1, 1.6.1.2
   NADPH + NAD(+) ⇌ NADH(2-) + NADP(+)  (intracellular)
   Genes: Thicy_1059
   KEGG R00112

12. glycerone phosphate:iminosuccinate alkyltransferase (cyclizing) (MNXR55871_i), EC 2.5.1.72
   Iminoaspartate + glycerone phosphate ⇌ 2 H2O + quinolinate(2-) + phosphate  (intracellular)
   Genes: Thicy_1025
   KEGG R04292

13. Nicotinamide ribonucleotide phosphohydrolase (MNXR15016_i), EC 3.1.3.5
   H2O + beta-nicotinamide D-ribonucleotide ⇌ beta-nicotinamide D-riboside + phosphate  (intracellular)
   Genes: Thicy_0714
   KEGG R02323

Genes: Thicy_0890, Thicy_1025, Thicy_0694, Thicy_0714, Thicy_1382, Thicy_1125, Thicy_1059